glycaerobicNH4 (SBRG/MetPath): Alanine and Aspartate Metabolism
Organism: Escherichia coli str. K-12 substr. MG1655
9 reactions and 12 genes.

1. Alanine racemase, EC 5.1.1.1
   L-Alanine <=> D-Alanine  (cytosol)
   Genes: dadX [b1190] or alr [b4053]

2. D-Amino acid dehydrogenase, EC 1.4.99.1
   D-Alanine + FAD + H2O => FADH2 + Ammonium + Pyruvate  (cytosol)
   Genes: dadA [b1189]

3. L-alanine transaminase, EC 2.6.1.2
   2-Oxoglutarate + L-Alanine <=> L-Glutamate + Pyruvate  (cytosol)
   Genes: alaA [b2290] or alaC [b2379]

4. Aspartate transaminase, EC 2.6.1.1
   2-Oxoglutarate + L-Aspartate <=> L-Glutamate + Oxaloacetate  (cytosol)
   Genes: aspC [b0928]

5. L-asparaginase, EC 3.5.1.1, 3.5.1.38, 3.5.5.4
   L-Asparagine + H2O => L-Aspartate + Ammonium  (periplasm)
   Genes: ansB [b2957]

6. L-asparaginase, EC 3.5.1.1, 3.5.1.38, 3.5.5.4
   L-Asparagine + H2O => L-Aspartate + Ammonium  (cytosol)
   Genes: ansA [b1767] or iaaA [b0828]

7. Asparagine synthase (glutamine-hydrolysing), EC 6.3.5.4
   L-Aspartate + ATP + L-Glutamine + H2O => AMP + L-Asparagine + L-Glutamate + H+ + Diphosphate  (cytosol)
   Genes: asnB [b0674]

8. Asparagine synthetase, EC 6.3.1.1, 6.3.5.4
   L-Aspartate + ATP + Ammonium => AMP + L-Asparagine + H+ + Diphosphate  (cytosol)
   Genes: asnA [b3744]

9. L-aspartase, EC 4.3.1.1
   L-Aspartate => Fumarate + Ammonium  (cytosol)
   Genes: aspA [b4139]